AGORA2 Lactobacillus paracasei subsp paracasei Lpp230: Pyrimidine synthesis
Organism: Lactobacillus paracasei subsp paracasei Lpp230
8 reactions and 16 genes.
Reactions are grouped by the subsystem they have in other AGORA2 strains.

1. Carbamoyl-Phosphate Synthase (Glutamine-Hydrolysing) (CBPS), EC 6.3.5.5
   2 ATP + L-glutamine + H2O + Bicarbonate => 2 ADP + Carbamoyl phosphate + L-glutamate + 2 H+ + phosphate  (cytoplasm)
   Genes: 1256219.3.1205_4.peg or 1256219.3.1206_1.peg

2. aspartate carbamoyltransferase (ASPCT), EC 2.1.3.2
   L-aspartate + Carbamoyl phosphate => N-Carbamoyl-L-aspartate + H+ + phosphate  (cytoplasm)
   Genes: 1256219.3.2397_5.peg

3. Dihydroorotase (DHORTS), EC 3.5.2.3
   (S)-dihydroorotate + H2O <=> N-Carbamoyl-L-aspartate + H+  (cytoplasm)
   Genes: 1256219.3.1203_6.peg or 1256219.3.1204_6.peg

4. CTP Synthase (Glutamine) (CTPS2), EC 6.3.4.2
   ATP + L-glutamine + H2O + UTP => ADP + CTP + L-glutamate + 2 H+ + phosphate  (cytoplasm)
   Genes: 1256219.3.568_19.peg

5. Fumarate dependent DHORD (DHORDfum), EC 1.3.98.1
   (S)-dihydroorotate + Fumarate => Orotate + Succinate  (cytoplasm)
   Genes: 1256219.3.2377_9.peg or 1256219.3.248_9.peg

6. Orotidine-5-phosphate pyrophosphate phosphoribosyltransferase (OROTPT), EC 2.4.2.10
   Orotate + 5-Phospho-alpha-D-ribose 1-diphosphate => Orotidine 5-phosphate + Diphosphate  (cytoplasm)
   Genes: 1256219.3.250_13.peg

7. Orotidine-5-Phosphate Decarboxylase (OMPDC), EC 4.1.1.23
   H+ + Orotidine 5-phosphate => CO2 + UMP  (cytoplasm)
   Genes: 1256219.3.249_14.peg

8. yUMP synthetase (YUMPS), EC 4.2.1.70
   alpha-D-Ribose 5-phosphate + uracil <=> H2O + Pseudouridine 5-phosphate  (cytoplasm)
   Genes: (LPP230_RS04665 and LPP230_RS04390) or (unknown gene and (WP_016384423.1 or LPP230_RS08010) and WP_016384681.1 and unknown gene and LPP230_RS06705 and unknown gene)

Genes: 1256219.3.2397_5.peg, 1256219.3.1205_4.peg, 1256219.3.1206_1.peg, 1256219.3.568_19.peg, 1256219.3.2377_9.peg, 1256219.3.248_9.peg, 1256219.3.1203_6.peg, 1256219.3.1204_6.peg, 1256219.3.249_14.peg, 1256219.3.250_13.peg, LPP230_RS04665, LPP230_RS04390, WP_016384423.1, LPP230_RS08010, WP_016384681.1, LPP230_RS06705